Nucleotide Salvage Pathway in an organism or community that the file does not name
Subsystem of SRR9220692.asm1 (Gibbons-Lab/2021_microbiome_course_data), a genome-scale metabolic model of an organism or community that the file does not name. It holds 92 reactions and 43 genes.
The model file names no subsystems; reactions are grouped by the subsystem or pathway that their identifiers have in BiGG, VMH, KEGG or MetaCyc, so a group may be only a fragment of its pathway.

- 3 UMP + H2O -> Phosphate + Uridine in the periplasm. 3'-nucleotidase (UMP) (periplasm) (EC 3.1.3.6), encoded by k141_12_18.
- 3 CMP + H2O -> Cytidine + Phosphate in the periplasm. 3'-nucleotidase (CMP) (periplasm) (EC 3.1.3.6), encoded by k141_12_18.
- 3 AMP + H2O -> Adenosine + Phosphate in the periplasm. 3'-nucleotidase (AMP) (periplasm) (EC 3.1.3.6), encoded by k141_12_18.
- Guanosine 3 phosphate + H2O -> Guanosine + Phosphate in the periplasm. 3'-nucleotidase (GMP) (periplasm) (EC 3.1.3.6), encoded by k141_12_18.
- AMP + ATP <-> 2 ADP in the cytosol. Adenylate kinase (EC 2.7.4.3), encoded by k141_17_284.
- AMP + GTP <-> ADP + GDP in the cytosol. Adentylate kinase (GTP) (EC 2.7.4.10, 2.7.4.4), encoded by k141_17_284 or k141_19_82.
- ATP -> CAMP + Diphosphate in the cytosol. Adenylate cyclase (EC 4.6.1.1), encoded by k141_17_314.
- CAMP + H2O -> AMP + H+ in the cytosol. 3',5'-cyclic-nucleotide phosphodiesterase (EC 3.1.4.17, 3.1.4.53), encoded by k141_17_348.
- Adenosine + ATP -> ADP + AMP + H+ in the cytosol. Adenosine kinase (EC 2.7.1.20, 2.7.1.74), encoded by k141_17_284.
- 2 ATP + H+ -> P1,P4-Bis(5'-adenosyl) tetraphosphate + Diphosphate in the cytosol. Ap4A synthetase (EC 2.7.7), encoded by k141_17_322.
- P1,P4-Bis(5'-adenosyl) tetraphosphate + H2O -> 2 ADP + 2 H+ in the cytosol. Ap4A hydrolase (EC 3.6.1.41), no gene assigned.
- ATP + H2O + H+ -> ITP + Ammonium in the cytosol. ATP amine hydrolysis (spontaneous) (EC 3.5.4.17, 3.5.4.18), spontaneous (no gene).
- AMP + ITP <-> ADP + IDP in the cytosol. Adentylate kinase (ITP), encoded by k141_17_284.
- H2O + ITP -> H+ + IMP + Diphosphate in the cytosol. Nucleoside triphosphate pyrophosphorylase (itp) (EC 3.6.1.-, 3.6.1.8, 3.6.1.9), encoded by k141_17_163 or k141_18_42.
- Cytosine + H2O + H+ -> Ammonium + Uracil in the cytosol. Cytosine deaminase (EC 3.5.4.1), encoded by k141_19_119.
- 5,6-dihydrouracil + NAD+ <-> H+ + NADH + Uracil in the cytosol. Dihydrouracil dehydrogenase (NAD) (EC 1.3.1.1), encoded by k141_15_69.
- 5-Phospho-alpha-D-ribose 1-diphosphate + Uracil -> Diphosphate + UMP in the cytosol. Uracil phosphoribosyltransferase (EC 2.4.2.9), encoded by k141_17_52.
- H2O + UMP -> Phosphate + Uridine in the cytosol. 5'-nucleotidase (UMP) (EC 3.1.3.5), encoded by k141_19_88.
- ATP + UMP <-> ADP + UDP in the cytosol. UMP kinase (EC 2.7.4.14, 2.7.4.22, 2.7.4.4), encoded by k141_18_119 or k141_18_87 or (k141_18_119 and k141_18_87).
- ATP + CMP <-> ADP + CDP in the cytosol. Cytidylate kinase (CMP) (EC 2.7.4.14, 2.7.4.25), encoded by k141_18_87.
- ATP + CDP <-> ADP + CTP in the cytosol. Nucleoside-diphosphate kinase (ATP:CDP) (EC 2.7.4.6), encoded by k141_17_284.
- CTP + H2O -> CDP + H+ + Phosphate in the cytosol. Nucleoside-triphosphatase (CTP) (EC 3.6.1.15, 3.6.1.5), encoded by k141_17_164.
- CDP + H+ + Phosphoenolpyruvate -> CTP + Pyruvate in the cytosol. Pyruvate kinase(4) (EC 2.7.1.40), encoded by k141_19_238.
- CTP + H2O -> CMP + H+ + Diphosphate in the cytosol. Nucleoside triphosphate pyrophosphorylase (ctp) (EC 3.6.1.65, 3.6.1.8, 3.6.1.9), encoded by k141_18_42.
- CTP + Reduced thioredoxin -> DCTP + H2O + Oxidized thioredoxin in the cytosol. Ribonucleoside triphosphate reductase  CTP (EC 1.17.4.2), encoded by k141_3_41 or k141_6_17 or (k141_6_17 and k141_6_18).
- DCTP + H2O + H+ -> DUTP + Ammonium in the cytosol. DCTP deaminase (EC 3.5.4.13), encoded by k141_4_14.
- DUTP + H2O -> DUMP + H+ + Diphosphate in the cytosol. DUTP diphosphatase (EC 3.6.1.-, 3.6.1.23, 3.6.1.9), encoded by k141_13_117 or k141_13_36 or k141_17_163 or k141_18_42.
- DUMP + H2O -> Deoxyuridine + Phosphate in the cytosol. 5'-nucleotidase (dUMP) (EC 3.1.3.5, 3.1.3.89), encoded by k141_19_88.
- ATP + Deoxyuridine -> ADP + DUMP + H+ in the cytosol. Deoxyuridine kinase (ATP:Deoxyuridine) (EC 2.7.1.145, 2.7.1.21), no gene assigned.
- DUMP + 5,10-Methylenetetrahydrofolate -> 7,8-Dihydrofolate + DTMP in the cytosol. Thymidylate synthase (EC 2.1.1.45), encoded by k141_17_334.
- ATP + DTMP <-> ADP + DTDP in the cytosol. DTMP kinase (EC 2.7.4.12, 2.7.4.13, 2.7.4.9), encoded by k141_17_95.
- ATP + DTDP <-> ADP + DTTP in the cytosol. Nucleoside-diphosphate kinase (ATP:dTDP) (EC 2.7.4.6), encoded by k141_17_284.
- DTTP + H2O -> DTMP + H+ + Diphosphate in the cytosol. Nucleoside triphosphate pyrophosphorylase (dttp) (EC 3.6.1.19, 3.6.1.9), encoded by k141_13_117 or k141_18_42.
- DTMP + H2O -> Phosphate + Thymidine in the cytosol. 5'-nucleotidase (dTMP) (EC 3.1.3.35, 3.1.3.5, 3.1.3.89), encoded by k141_19_88.
- ATP + Thymidine -> ADP + DTMP + H+ in the cytosol. Thymidine kinase (ATP:thymidine) (EC 2.7.1.145, 2.7.1.21), encoded by k141_17_95.
- ATP + DUMP <-> ADP + DUDP in the cytosol. Uridylate kinase (dUMP) (EC 2.7.4.13, 2.7.4.4, 2.7.4.9), encoded by k141_17_95 or k141_18_119 or k141_18_87.
- ATP + DUDP <-> ADP + DUTP in the cytosol. Nucleoside-diphosphate kinase (ATP:dUDP) (EC 2.7.4.6), encoded by k141_17_284.
- ATP + DCDP <-> ADP + DCTP in the cytosol. Nucleoside-diphosphate kinase (ATP:dCDP) (EC 2.7.4.6), encoded by k141_17_284.
- DCTP + H2O -> DCMP + H+ + Diphosphate in the cytosol. Nucleoside triphosphate pyrophosphorylase (dctp) (EC 3.6.1.12, 3.6.1.65, 3.6.1.9), encoded by k141_13_117 or k141_18_42.
- ATP + DCMP <-> ADP + DCDP in the cytosol. Cytidylate kinase (dCMP) (EC 2.7.4.13, 2.7.4.14, 2.7.4.25), encoded by k141_18_87.
- CTP + Flavodoxin (reduced) - obsolete -> DCTP + Flavodoxin (oxidized) - obsolete + H2O in the cytosol. Ribonucleoside-triphosphate reductase (CTP) (flavodoxin), encoded by k141_6_17 or (k141_6_17 and k141_6_18).
- CDP + Reduced thioredoxin -> DCDP + H2O + Oxidized thioredoxin in the cytosol. Ribonucleoside-diphosphate reductase (CDP) (EC 1.17.4.1), encoded by k141_19_300 or k141_3_41 or (k141_19_300 and k141_19_302).
- CDP + Glutaredoxin (reduced) -> DCDP + Glutaredoxin (oxidized) + H2O in the cytosol. Ribonucleoside-diphosphate reductase (CDP) (glutaredoxin), encoded by k141_19_300 and k141_19_302.
- 2 GTP -> Cyclic diguanosine monophosphate + 2 Diphosphate in the cytosol. Diguanylate cyclase, encoded by k141_17_213 or k141_17_348 or k141_19_135 or k141_19_141 or k141_22_7.
- GTP + 2 H2O -> GMP + 2 H+ + 2 Phosphate in the cytosol. GTP diphosphohydrolase (EC 3.6.1.5), encoded by k141_13_35.
- ATP + GMP <-> ADP + GDP in the cytosol. Guanylate kinase (GMP:ATP) (EC 2.7.4.8), encoded by k141_19_82.
- GTP + H2O + H+ -> Ammonium + XTP in the cytosol. GTP amine hydrolysis (spontaneous), spontaneous (no gene).
- H2O + XTP -> H+ + Diphosphate + Xanthosine 5'-phosphate in the cytosol. Nucleoside triphosphate pyrophosphorylase (xtp) (EC 3.6.1.-, 3.6.1.66), encoded by k141_17_163 or k141_18_42.
- GTP -> 3',5'-Cyclic GMP + Diphosphate in the cytosol. Guanylate cyclase (EC 4.6.1.1, 4.6.1.2), encoded by k141_17_348 or k141_19_135 or k141_22_7.
- 3',5'-Cyclic GMP + H2O -> GMP + H+ in the cytosol. 3',5'-cyclic-nucleotide phosphodiesterase (EC 3.1.4.17, 3.1.4.35), encoded by k141_17_348 or k141_22_7.
- Guanine + H2O + H+ -> Ammonium + Xanthine in the cytosol. Guanine deaminase (EC 3.5.4.3), encoded by k141_4_11.
- 5-Phospho-alpha-D-ribose 1-diphosphate + Xanthine -> Diphosphate + Xanthosine 5'-phosphate in the cytosol. Xanthine phosphoribosyltransferase (EC 2.4.2.22, 2.4.2.8), encoded by k141_17_355 or k141_19_256.
- Guanine + 5-Phospho-alpha-D-ribose 1-diphosphate -> GMP + Diphosphate in the cytosol. Guanine phosphoribosyltransferase (EC 2.4.2.22, 2.4.2.7, 2.4.2.8), encoded by k141_17_355 or k141_18_95.
- H2O + Inosine -> Hypoxanthine + D-Ribose in the cytosol. Inosine hydrolase (EC 3.2.2.1, 3.2.2.2, 3.2.2.8), encoded by k141_19_59 or k141_7_3.
- Hypoxanthine + 5-Phospho-alpha-D-ribose 1-diphosphate -> IMP + Diphosphate in the cytosol. Hypoxanthine phosphoribosyltransferase (Hypoxanthine) (EC 2.4.2.8), encoded by k141_17_355.
- Inosine + Phosphate <-> Hypoxanthine + Alpha-D-Ribose 1-phosphate in the cytosol. Purine-nucleoside phosphorylase (Inosine) (EC 2.4.2.1, 2.4.2.15), no gene assigned.
- Deoxyinosine + Phosphate <-> 2-Deoxy-D-ribose 1-phosphate + Hypoxanthine in the cytosol. Purine-nucleoside phosphorylase (Deoxyinosine) (EC 2.4.2.1, 2.4.2.4), no gene assigned.
- Adenosine + Phosphate <-> Adenine + Alpha-D-Ribose 1-phosphate in the cytosol. Purine-nucleoside phosphorylase (Adenosine) (EC 2.4.2.1), encoded by k141_17_211.
- Adenine + 5-Phospho-alpha-D-ribose 1-diphosphate -> AMP + Diphosphate in the cytosol. Adenine phosphoribosyltransferase (EC 2.4.2.7, 2.4.2.8), encoded by k141_17_355 or k141_18_95.
- 5-Phosphoguanylyl(3->5)guanosine + H2O -> 2 GMP + H+ in the cytosol. Linear diguanylate phosphodiesterase, encoded by k141_22_7.
- ATP + GDP <-> ADP + GTP in the cytosol. Nucleoside-diphosphate kinase (ATP:GDP) (EC 2.7.4.6), encoded by k141_17_284.
- ATP + UDP <-> ADP + UTP in the cytosol. Nucleoside-diphosphate kinase (ATP:UDP) (EC 2.7.4.6), encoded by k141_17_284.
- H2O + UTP -> H+ + Diphosphate + UMP in the cytosol. Nucleoside triphosphate pyrophosphorylase (utp) (EC 3.6.1.8, 3.6.1.9), encoded by k141_17_163 or k141_18_42.
- Reduced thioredoxin + UTP -> DUTP + H2O + Oxidized thioredoxin in the cytosol. Ribonucleoside triphosphate reductase  UTP (EC 1.17.4.2), encoded by k141_3_41 or k141_6_17 or (k141_6_17 and k141_6_18).
- Flavodoxin (reduced) - obsolete + UTP -> DUTP + Flavodoxin (oxidized) - obsolete + H2O in the cytosol. Ribonucleoside-triphosphate reductase (UTP) (flavodoxin), encoded by k141_6_17 or (k141_6_17 and k141_6_18).
- ATP + H+ + Nicotinate D-ribonucleotide <-> Deamino-NAD+ + Diphosphate in the cytosol. Nicotinate-nucleotide adenylyltransferase (EC 2.7.7.1, 2.7.7.18), encoded by k141_18_127.
- H2O + UMP -> Phosphate + Uridine in the periplasm. 5'-nucleotidase (UMP) (EC 3.1.3.5), encoded by k141_12_18.
- GTP + H2O -> GDP + H+ + Phosphate in the cytosol. Nucleoside-triphosphatase (GTP) (EC 3.6.1.15, 3.6.1.5, 3.6.5.1, 3.6.5.2, 3.6.5.3, 3.6.5.4, 3.6.5.5, 3.6.5.6), encoded by k141_13_145 or k141_17_294 or k141_19_75 or (k141_19_75 and k141_19_76).
- GTP + H2O -> GMP + H+ + Diphosphate in the cytosol. Nucleoside triphosphate pyrophosphorylase (gtp) (EC 3.6.1.-, 3.6.1.8, 3.6.1.9), encoded by k141_17_163 or k141_18_42 or k141_19_300.
- ATP + H2O -> AMP + H+ + Diphosphate in the cytosol. Nucleoside triphosphate pyrophosphorylase (atp) (EC 3.6.1.8, 3.6.1.9), encoded by k141_18_42.
- H+ + Phosphoenolpyruvate + UDP -> Pyruvate + UTP in the cytosol. Pyruvate kinase(2) (EC 2.7.1.40), encoded by k141_19_238.
- GDP + H+ + Phosphoenolpyruvate -> GTP + Pyruvate in the cytosol. Pyruvate kinase(3) (EC 2.7.1.40), encoded by k141_19_238.
- ADP + Reduced thioredoxin -> DADP + H2O + Oxidized thioredoxin in the cytosol. Ribonucleoside-diphosphate reductase (ADP) (EC 1.17.4.1), encoded by k141_19_300 or k141_3_41 or (k141_19_300 and k141_19_302).
- ATP + DAMP <-> ADP + DADP in the cytosol. Deoxyadenylate kinase (EC 2.7.4.11, 2.7.4.13, 2.7.4.3), encoded by k141_17_284.
- ATP + DADP <-> ADP + DATP in the cytosol. Nucleoside-diphosphate kinase (ATP:dADP) (EC 2.7.4.6), encoded by k141_17_284.
- DATP + H2O + H+ -> DITP(4-) + Ammonium in the cytosol. DATP amine hydrolysis (spontaneous), spontaneous (no gene).
- DITP(4-) + H2O -> DIMP C10H12N4O7P + H+ + Diphosphate in the cytosol. Nucleoside triphosphate pyrophosphorylase (ditp) (EC 3.6.1.-, 3.6.1.66), encoded by k141_17_163 or k141_18_42.
- DIMP C10H12N4O7P + H2O -> Deoxyinosine + Phosphate in the cytosol. 5'-nucleotidase (dIMP), no gene assigned.
- DATP + H2O -> DAMP + H+ + Diphosphate in the cytosol. Nucleoside triphosphate pyrophosphorylase (datp) (EC 3.6.1.19, 3.6.1.9), encoded by k141_18_42.
- ADP + Glutaredoxin (reduced) -> DADP + Glutaredoxin (oxidized) + H2O in the cytosol. Ribonucleoside-diphosphate reductase (ADP) (glutaredoxin), encoded by k141_19_300 and k141_19_302.
- GDP + Reduced thioredoxin -> DGDP + H2O + Oxidized thioredoxin in the cytosol. Ribonucleoside-diphosphate reductase (GDP) (EC 1.17.4.1), encoded by k141_19_300 or k141_3_41 or (k141_19_300 and k141_19_302).
- ATP + DGMP <-> ADP + DGDP in the cytosol. Deoxyguanylate kinase (dGMP:ATP) (EC 2.7.4.12, 2.7.4.13, 2.7.4.8), encoded by k141_19_82.
- ATP + DGDP <-> ADP + DGTP in the cytosol. Nucleoside-diphosphate kinase (ATP:dGDP) (EC 2.7.4.6), encoded by k141_17_284.
- DGTP + H2O -> DGMP + H+ + Diphosphate in the cytosol. Nucleoside triphosphate pyrophosphorylase (dgtp) (EC 3.6.1.-, 3.6.1.19, 3.6.1.9), encoded by k141_17_163 or k141_18_42.
- GDP + Glutaredoxin (reduced) -> DGDP + Glutaredoxin (oxidized) + H2O in the cytosol. Ribonucleoside-diphosphate reductase (GDP) (glutaredoxin), encoded by k141_19_300 and k141_19_302.
- Reduced thioredoxin + UDP -> DUDP + H2O + Oxidized thioredoxin in the cytosol. Ribonucleoside-diphosphate reductase (UDP) (EC 1.17.4.1), encoded by k141_18_42 or k141_19_300 or k141_3_41 or (k141_19_300 and k141_19_302).
- Glutaredoxin (reduced) + UDP -> DUDP + Glutaredoxin (oxidized) + H2O in the cytosol. Ribonucleoside-diphosphate reductase (UDP) (glutaredoxin), encoded by k141_19_300 and k141_19_302.
- ATP + Reduced thioredoxin -> DATP + H2O + Oxidized thioredoxin in the cytosol. Ribonucleoside triphosphate reductase  ATP (EC 1.17.4.2), encoded by k141_3_41 or k141_6_17 or (k141_6_17 and k141_6_18).
- ATP + Flavodoxin (reduced) - obsolete -> DATP + Flavodoxin (oxidized) - obsolete + H2O in the cytosol. Ribonucleoside-triphosphate reductase (ATP) (flavodoxin), encoded by k141_6_17 or (k141_6_17 and k141_6_18).
- GTP + Reduced thioredoxin -> DGTP + H2O + Oxidized thioredoxin in the cytosol. Ribonucleoside triphosphate reductase  GTP (EC 1.17.4.2), encoded by k141_3_41 or k141_6_17 or (k141_6_17 and k141_6_18).
- Flavodoxin (reduced) - obsolete + GTP -> DGTP + Flavodoxin (oxidized) - obsolete + H2O in the cytosol. Ribonucleoside-triphosphate reductase (GTP) (flavodoxin), encoded by k141_6_17 or (k141_6_17 and k141_6_18).
- H2O + Xanthosine -> D-Ribose + Xanthine in the cytosol. Xanthosine hydrolase (EC 3.2.2.1), encoded by k141_19_59.

Genes: k141_12_18, k141_17_284, k141_19_82, k141_17_314, k141_17_355, k141_18_95, k141_17_322, k141_19_119, k141_18_87, k141_4_14, k141_17_213, k141_17_348, k141_19_135, k141_19_141, k141_22_7, k141_17_95, k141_15_69, k141_13_117, k141_13_36, k141_17_163, k141_18_42, k141_13_35, k141_4_11, k141_19_59, k141_7_3, k141_18_127, k141_19_88, k141_13_145, k141_17_294, k141_19_75, k141_19_76, k141_17_164, k141_19_300, k141_17_211, k141_19_238, k141_3_41, k141_19_302, k141_6_17, k141_6_18, k141_17_334, k141_18_119, k141_17_52, k141_19_256